Reactions with no subsystem in Streptococcus criceti (part 1 of 2)
Subsystem of Streptococcus_criceti_MAG_02_testmultiplegenomes (TheMEMOLab/SalmonMicrobialGenomeAtlas_SMGA), a genome-scale metabolic model of Streptococcus criceti. It holds 214 reactions and 177 genes.

1. Ferrocytochrome c oxygen oxidoreductase (R_rxn00058), EC 1.7.2.1, 1.9.3.1
   4 H+ + O2 + 4 Ferrocytochrome c-553 => 2 H2O + 4 Ferricytochrome c-553  (cytosol)
   Genes: Streptococcus_criceti_MAG_02__testmultiplegenomes.RAST.CDS.536

2. Adenosine 3 5 bisphosphate 3 phosphohydrolase (R_rxn00137), EC 3.1.3.7
   H2O + Adenosine 3',5'-bisphosphate => Phosphate + AMP  (cytosol)
   Genes: unknown gene

3. Acetamide amidohydrolase (R_rxn00231), EC 3.5.1.4
   H2O + Acetamide => Ammonium + Acetate  (cytosol)
   Genes: Streptococcus_criceti_MAG_02__testmultiplegenomes.RAST.CDS.1711

4. citrate oxaloacetate lyase forming acetate from the pro S carboxymethyl group of citrate (R_rxn00265), EC 4.1.3.6
   Citrate => Oxaloacetate + Acetate  (cytosol)
   Genes: Streptococcus_criceti_MAG_02__testmultiplegenomes.RAST.CDS.3480 or Streptococcus_criceti_MAG_02__testmultiplegenomes.RAST.CDS.3481 or (Streptococcus_criceti_MAG_02__testmultiplegenomes.RAST.CDS.3479 or Streptococcus_criceti_MAG_02__testmultiplegenomes.RAST.CDS.3446)

5. D Mannitol 1 phosphate NAD plus 5 oxidoreductase (R_rxn00546), EC 1.1.1.17
   NAD+ + D-Mannitol 1-phosphate <=> H+ + NADH + D-Fructose 6-phosphate  (cytosol)
   Genes: Streptococcus_criceti_MAG_02__testmultiplegenomes.RAST.CDS.3620

6. D glucose 6 phosphate aldose ketose isomerase (R_rxn00558), EC 5.3.1.9
   D-Glucose 6-phosphate <=> D-Fructose 6-phosphate  (cytosol)
   Genes: Streptococcus_criceti_MAG_02__testmultiplegenomes.RAST.CDS.2487

7. D mannose 6 phosphate aldose ketose isomerase (R_rxn00559), EC 5.3.1.8
   D-Mannose 6-phosphate <=> D-Fructose 6-phosphate  (cytosol)
   Genes: Streptococcus_criceti_MAG_02__testmultiplegenomes.RAST.CDS.3610

8. ATP D fructose 6 phosphotransferase (R_rxn00547), EC 2.7.1.1, 2.7.1.4
   ATP + D-Fructose => H+ + ADP + D-Fructose 6-phosphate  (cytosol)
   Genes: Streptococcus_criceti_MAG_02__testmultiplegenomes.RAST.CDS.3609

9. 6 phospho beta D glucosyl 1 4 D glucose 6 phosphoglucohydrolase (R_rxn00608), EC 3.2.1.86
   H2O + 6-Phospho-beta-D-glucosyl-(1,4)-D-glucose => D-Glucose + D-Glucose 6-phosphate  (cytosol)
   Genes: Streptococcus_criceti_MAG_02__testmultiplegenomes.RAST.CDS.1327 or Streptococcus_criceti_MAG_02__testmultiplegenomes.RAST.CDS.2713 or Streptococcus_criceti_MAG_02__testmultiplegenomes.RAST.CDS.2277 or Streptococcus_criceti_MAG_02__testmultiplegenomes.RAST.CDS.430

10. Arbutin 6 phosphate glucohydrolase (R_rxn08025), EC 3.2.1.86
   H2O + Arbutin 6-phosphate <=> D-Glucose 6-phosphate + Hydroquinone  (cytosol)
   Genes: Streptococcus_criceti_MAG_02__testmultiplegenomes.RAST.CDS.2713 or Streptococcus_criceti_MAG_02__testmultiplegenomes.RAST.CDS.1327 or Streptococcus_criceti_MAG_02__testmultiplegenomes.RAST.CDS.430 or Streptococcus_criceti_MAG_02__testmultiplegenomes.RAST.CDS.2277

11. Amylomaltase maltohexaose (R_rxn08129), EC 2.4.1.25
   Maltose + Maltohexaose <=> D-Glucose + Maltoheptaose  (cytosol)
   Genes: Streptococcus_criceti_MAG_02__testmultiplegenomes.RAST.CDS.2118

12. Maltodextrin glucosidase maltopentaose (R_rxn08934)
   H2O + Maltopentaose <=> D-Glucose + Maltotetraose  (cytosol)
   Genes: Streptococcus_criceti_MAG_02__testmultiplegenomes.RAST.CDS.845

13. Maltodextrin glucosidase maltohexaose (R_rxn08935)
   H2O + Maltohexaose <=> D-Glucose + Maltopentaose  (cytosol)
   Genes: Streptococcus_criceti_MAG_02__testmultiplegenomes.RAST.CDS.845

14. Maltodextrin phosphorylase maltopentaose (R_rxn08941)
   Phosphate + Maltopentaose <=> D-Glucose 1-phosphate + Maltotetraose  (cytosol)
   Genes: Streptococcus_criceti_MAG_02__testmultiplegenomes.RAST.CDS.1648 or Streptococcus_criceti_MAG_02__testmultiplegenomes.RAST.CDS.1395

15. Maltodextrin phosphorylase maltohexaose (R_rxn08942)
   Phosphate + Maltohexaose <=> D-Glucose 1-phosphate + Maltopentaose  (cytosol)
   Genes: Streptococcus_criceti_MAG_02__testmultiplegenomes.RAST.CDS.1648 or Streptococcus_criceti_MAG_02__testmultiplegenomes.RAST.CDS.1395

16. Maltodextrin phosphorylase maltoheptaose (R_rxn08943)
   Phosphate + Maltoheptaose <=> D-Glucose 1-phosphate + Maltohexaose  (cytosol)
   Genes: Streptococcus_criceti_MAG_02__testmultiplegenomes.RAST.CDS.1395

17. Cystathionine L homocysteine lyase deaminating (R_rxn00950), EC 4.4.1.8
   H2O + L-Cystathionine => Ammonium + Pyruvate + L-Homocysteine  (cytosol)
   Genes: Streptococcus_criceti_MAG_02__testmultiplegenomes.RAST.CDS.1779

18. 3 deoxy D manno octulosonate D arabinose lyase pyruvate forming (R_rxn01151), EC 4.1.2.23
   Pyruvate + D Arabinose => 3-Deoxy-D-manno-2-octulosonate  (cytosol)
   Genes: unknown gene

19. 3 Phospho D glyceroyl phosphate phosphohydrolase (R_rxn01103), EC 3.6.1.7
   H2O + 3-Phospho-D-glyceroyl phosphate => H+ + Phosphate + 3-Phospho-D-glycerate  (cytosol)
   Genes: Streptococcus_criceti_MAG_02__testmultiplegenomes.RAST.CDS.786

20. Dihydrolipoamide NAD plus oxidoreductase (R_rxn01241), EC 1.8.1.4
   NAD+ + Dihydrolipoamide <=> H+ + NADH + Lipoamide  (cytosol)
   Genes: Streptococcus_criceti_MAG_02__testmultiplegenomes.RAST.CDS.2691

21. R02508 (R_rxn01816), EC 2.5.1.48
   H+ + Succinate + L-Cystathionine <=> L-Cysteine + O-Succinyl-L-homoserine  (cytosol)
   Genes: Streptococcus_criceti_MAG_02__testmultiplegenomes.RAST.CDS.299

22. Gly Cys aminopeptidase (R_rxn12844), EC 3.4.11.2
   H2O + glycys <=> Glycine + L-Cysteine  (cytosol)
   Genes: Streptococcus_criceti_MAG_02__testmultiplegenomes.RAST.CDS.3334

23. GramNegativeBiomass auto biomass (bio1)
   40.1102 ATP + 35.5403 H2O + 0.00280616 Thiamine diphosphate + 0.00280616 NAD+ + 0.00280616 Fe2+ + 0.00280616 Iron (Fe3+) + 0.00280616 NADP+ + 0.219088 L-Glutamate + 0.219088 L-Glutamine + 0.00280616 Reduced glutathione + 0.00280616 CoA + 0.0908319 UTP + 0.00280616 FMN + 0.00280616 FAD + 0.00280616 Pyridoxal 5'-phosphate + 0.179456 L-Serine + 0.427934 L-Alanine + 0.135407 GTP + 0.200831 L-Aspartate + 0.50987 Glycine + 0.00280616 S-Adenosyl-L-methionine + 0.00280616 UDP-N-acetyl-D-glucosamine + 0.285438 L-Lysine + 0.200831 L-Asparagine + 0.00280616 Riboflavin + 0.0841036 CTP + 0.127801 L-Methionine + 0.154519 L-Phenylalanine + 0.120677 L-Tyrosine + 0.211073 L-Threonine + 0.0761465 L-Cysteine + 0.00280616 5,6,7,8-Tetrahydrofolate + 0.00280616 10-Formyltetrahydrofolate + 0.00280616 Biotin + 0.246697 L-Arginine + 0.0792636 L-Histidine + 0.00280616 5-Methyltetrahydrofolate + 0.0184573 DATP + 0.0135866 DGTP + 0.0184573 DTTP + 0.0135866 DCTP + 0.00280616 Siroheme + 0.00280616 Adenosylcobalamin + 0.0250106 Undecaprenyl diphosphate + 0.00280616 Protoheme + 0.00280616 Zinc + 0.375389 L-Leucine + 0.00280616 Putrescine + 0.352233 L-Valine + 0.00280616 Spermidine + 0.241799 L-Isoleucine + 0.00280616 Potassium + 0.00280616 ACP + 0.00280616 Calcium + 0.00280616 Copper + 0.00280616 Magnesium + 0.00280616 Manganese + 0.184355 L-Proline + 0.00280616 Sulfate + 0.0472019 L-Tryptophan + 0.00280616 Chloride + 0.00280616 Co2+ + 0.00280616 Ubiquinone-8 + 0.00280616 Menaquinone 8 + 0.00280616 2-Demethylmenaquinone 8 + 0.0250106 Core oligosaccharide lipid A + 0.0311453 Phosphatidylglycerol (dioctadecanoyl, n-C18:0) + 0.0311453 Phosphatidylethanolamine (dioctadecanoyl, n-C18:0) + 0.0250106 PGP + 0.0311453 Cardiolipin (tetraoctadecanoyl, n-C18:0) + proteinsynth + dnarep + rnatrans => 40 H+ + 40 ADP + 39.9972 Phosphate + Biomass: total + 0.484606 Diphosphate + 0.00280616 5,6-Dimethylbenzimidazole + 0.00280616 Cobinamide + 0.00280616 Apoprotein + 0.0250106 PGPm1  (cytosol)

24. Peptidoglycan subunit synthesis (R_rxn10199)
   Undecaprenyl-diphospho-N-acetylmuramoyl-(N-acetylglucosamine)-L-ala-D-glu-meso-2,6-diaminopimeloyl-D-ala-D-ala + PGPm1 <=> Undecaprenyl diphosphate + PGP  (cytosol)
   Genes: Streptococcus_criceti_MAG_02__testmultiplegenomes.RAST.CDS.3145 or Streptococcus_criceti_MAG_02__testmultiplegenomes.RAST.CDS.318 or Streptococcus_criceti_MAG_02__testmultiplegenomes.RAST.CDS.2483 or Streptococcus_criceti_MAG_02__testmultiplegenomes.RAST.CDS.1078 or Streptococcus_criceti_MAG_02__testmultiplegenomes.RAST.CDS.1714 or Streptococcus_criceti_MAG_02__testmultiplegenomes.RAST.CDS.883 or Streptococcus_criceti_MAG_02__testmultiplegenomes.RAST.CDS.2449

25. methionyl aminopeptidase (R_rxn12634)
   H2O + L glycinylglutamate <=> L-Glutamate + Glycine  (cytosol)
   Genes: Streptococcus_criceti_MAG_02__testmultiplegenomes.RAST.CDS.3334

26. methionyl aminopeptidase (R_rxn12640)
   H2O + alaglu <=> L-Glutamate + L-Alanine  (cytosol)
   Genes: Streptococcus_criceti_MAG_02__testmultiplegenomes.RAST.CDS.3334

27. RXN0 6975c (R_rxn12633), EC 3.4.13.18
   H2O + alaasp <=> L-Alanine + L-Aspartate  (cytosol)
   Genes: Streptococcus_criceti_MAG_02__testmultiplegenomes.RAST.CDS.3334

28. methionyl aminopeptidase (R_rxn12636)
   H2O + H+ + metala <=> L-Alanine + L-Methionine  (cytosol)
   Genes: Streptococcus_criceti_MAG_02__testmultiplegenomes.RAST.CDS.3334

29. RXN0 6976c (R_rxn12639), EC 3.4.13.18
   H2O + alagln <=> L-Glutamine + L-Alanine  (cytosol)
   Genes: Streptococcus_criceti_MAG_02__testmultiplegenomes.RAST.CDS.3334

30. RXN0 6977c (R_rxn12641), EC 3.4.13.18
   H2O + L-alanylglycine <=> L-Alanine + Glycine  (cytosol)
   Genes: Streptococcus_criceti_MAG_02__testmultiplegenomes.RAST.CDS.3334

31. RXN0 6978c (R_rxn12642), EC 3.4.13.18
   H2O + L alaninylhistidine <=> L-Alanine + L-Histidine  (cytosol)
   Genes: Streptococcus_criceti_MAG_02__testmultiplegenomes.RAST.CDS.3334

32. methionyl aminopeptidase (R_rxn12644)
   H2O + L alaninylthreonine <=> L-Alanine + L-Threonine  (cytosol)
   Genes: Streptococcus_criceti_MAG_02__testmultiplegenomes.RAST.CDS.3334

33. RXN0 6974c (R_rxn12635), EC 3.4.13.18
   H2O + L Glycinylmethionine <=> Glycine + L-Methionine  (cytosol)
   Genes: Streptococcus_criceti_MAG_02__testmultiplegenomes.RAST.CDS.3334

34. RXN0 6987c (R_rxn12637), EC 3.4.13.18
   H2O + glyasp <=> L-Aspartate + Glycine  (cytosol)
   Genes: Streptococcus_criceti_MAG_02__testmultiplegenomes.RAST.CDS.3334

35. methionyl aminopeptidase (R_rxn12645)
   H2O + glyasn <=> Glycine + L-Asparagine  (cytosol)
   Genes: Streptococcus_criceti_MAG_02__testmultiplegenomes.RAST.CDS.3334

36. RXN0 6983c (R_rxn12646), EC 3.4.13.18
   H2O + L glycinylglutamine <=> L-Glutamine + Glycine  (cytosol)
   Genes: Streptococcus_criceti_MAG_02__testmultiplegenomes.RAST.CDS.3334

37. Gly Leu aminopeptidase (R_rxn12845), EC 3.4.11.2
   H2O + Glycylleucine <=> Glycine + L-Leucine  (cytosol)
   Genes: Streptococcus_criceti_MAG_02__testmultiplegenomes.RAST.CDS.3334

38. Gly Phe aminopeptidase (R_rxn12846), EC 3.4.11.2
   H2O + Glycylphenylalanine <=> Glycine + L-Phenylalanine  (cytosol)
   Genes: Streptococcus_criceti_MAG_02__testmultiplegenomes.RAST.CDS.3334

39. Gly Try aminopeptidase (R_rxn12847), EC 3.4.11.2
   H2O + glytyr <=> Glycine + L-Tyrosine  (cytosol)
   Genes: Streptococcus_criceti_MAG_02__testmultiplegenomes.RAST.CDS.3334

40. S S Butane 2 3 diol NAD plus oxidoreductase (R_rxn02632)
   NAD+ + btd_SS <=> H+ + NADH + actn_S  (cytosol)
   Genes: Streptococcus_criceti_MAG_02__testmultiplegenomes.RAST.CDS.3129

41. O Succinylbenzoyl CoA 1 4 dihydroxy 2 naphthoate lyase (R_rxn02898), EC 4.1.3.36
   O-Succinylbenzoyl-CoA => CoA + 1,4-Dihydroxy-2-naphthoate  (cytosol)
   Genes: unknown gene

42. dTDP 6 deoxy L mannose NADP plus 4 oxidoreductase (R_rxn03269), EC 1.1.1.133
   NADP+ + gdprmn <=> H+ + NADPH + gdpormn  (cytosol)
   Genes: Streptococcus_criceti_MAG_02__testmultiplegenomes.RAST.CDS.88

43. Undecaprenyl diphospho N acetylmuramoyl N acetylglucosamine (R_rxn03406), EC 6.3.1.2
   ATP + Ammonium + Undecaprenyl-diphospho-N-acetylmuramoyl-(N-acetylglucosamine)-L-alanyl-D-glutamyl-L-lysyl-D-alanyl-D-alanine => H+ + ADP + Phosphate + Undecaprenyl-diphospho-N-acetylmuramoyl-(N-acetylglucosamine)-L-alanyl-D-glutaminyl-L-lysyl-D-alanyl-D-alanine  (cytosol)
   Genes: Streptococcus_criceti_MAG_02__testmultiplegenomes.RAST.CDS.3535 or Streptococcus_criceti_MAG_02__testmultiplegenomes.RAST.CDS.1529

44. Undecaprenyl diphospho N acetylmuramoyl N acetylglucosamine (R_rxn03409), EC 6.3.1.2
   ATP + Ammonium + Undecaprenyl-diphospho-N-acetylmuramoyl-(N-acetylglucosamine)-L-ala-D-glu-meso-2,6-diaminopimeloyl-D-ala-D-ala => H+ + ADP + Phosphate + Undecaprenyl-diphospho-N-acetylmuramoyl-(N-acetylglucosamine)-L-alanyl-D-glutaminyl-meso-2,6-diaminopimeloyl-D-alanyl-D-alanine  (cytosol)
   Genes: Streptococcus_criceti_MAG_02__testmultiplegenomes.RAST.CDS.3535 or Streptococcus_criceti_MAG_02__testmultiplegenomes.RAST.CDS.1529

45. R06063 (R_rxn04132)
   H2O + 5-Hydroxyisourate => H+ + CO2 + alltn_R  (cytosol)
   Genes: unknown gene

46. R06064 (R_rxn04133)
   H2O + 5-Hydroxyisourate => H+ + CO2 + Allantoin  (cytosol)
   Genes: unknown gene

47. menaquinone biosynthesis protein related (R_rxn04675), EC 2.5.1.64, 4.1.1.71, 4.1.3.-
   H+ + 2-Oxoglutarate + Isochorismate => CO2 + Pyruvate + 2-Succinyl-6-hydroxy-2,4-cyclohexadiene-1-carboxylate  (cytosol)
   Genes: unknown gene

48. FACOAL140ISO (R_rxn05247), EC 6.2.1.3
   ATP + CoA + Fatty acid (Iso-C14:0) => Diphosphate + AMP + itdcoa  (cytosol)
   Genes: Streptococcus_criceti_MAG_02__testmultiplegenomes.RAST.CDS.830

49. FACOAL150anteiso (R_rxn05248), EC 6.2.1.3
   ATP + CoA + Fatty acid (Anteiso-C15:0) => Diphosphate + AMP + aipdcoa  (cytosol)
   Genes: Streptococcus_criceti_MAG_02__testmultiplegenomes.RAST.CDS.830

50. FACOAL150ISO (R_rxn05249), EC 6.2.1.3
   ATP + CoA + Fatty acid (Iso-C15:0) => Diphosphate + AMP + ipdcoa  (cytosol)
   Genes: Streptococcus_criceti_MAG_02__testmultiplegenomes.RAST.CDS.830

51. FACOAL160ISO (R_rxn05250), EC 6.2.1.3
   ATP + CoA + Fatty acid (iso-C16:0) => Diphosphate + AMP + ihdcoa  (cytosol)
   Genes: Streptococcus_criceti_MAG_02__testmultiplegenomes.RAST.CDS.830

52. FACOAL170anteiso (R_rxn05251), EC 6.2.1.3
   ATP + CoA + Fatty acid (Anteiso-C17:0) => Diphosphate + AMP + aihpdcoa  (cytosol)
   Genes: Streptococcus_criceti_MAG_02__testmultiplegenomes.RAST.CDS.830

53. FACOAL170ISO (R_rxn05252), EC 6.2.1.3
   ATP + CoA + Fatty acid (Iso-C17:0) => Diphosphate + AMP + ihpdcoa  (cytosol)
   Genes: Streptococcus_criceti_MAG_02__testmultiplegenomes.RAST.CDS.830

54. 2C methyl D erythritol 2 4 cyclodiphosphate dehydratase (R_rxn05293)
   H+ + NADH + 2-C-methyl-D-erythritol 2,4-cyclodiphosphate => H2O + NAD+ + 1-hydroxy-2-methyl-2-(E)-butenyl 4-diphosphate  (cytosol)
   Genes: unknown gene

55. 4 methyl 3 hydroxy hexanoyl ACP hydro lyase (R_rxn05361), EC 4.2.1.0
   4-methyl-3-hydroxy-hexanoyl-ACP <=> H2O + 4mthex2eACP  (cytosol)
   Genes: Streptococcus_criceti_MAG_02__testmultiplegenomes.RAST.CDS.3423 or Streptococcus_criceti_MAG_02__testmultiplegenomes.RAST.CDS.1245

56. 10 methyl 3 hydroxy dodecanoyl ACP hydro lyase (R_rxn05373), EC 4.2.1.0
   10m3hddcaACP <=> H2O + 10mtddec2eACP  (cytosol)
   Genes: Streptococcus_criceti_MAG_02__testmultiplegenomes.RAST.CDS.3423 or Streptococcus_criceti_MAG_02__testmultiplegenomes.RAST.CDS.1245

57. 14 methyl 3 hydroxy hexa decanoyl ACP hydro lyase (R_rxn05381), EC 4.2.1.0
   14m3hpalmACP <=> H2O + 14mtpalm2eACP  (cytosol)
   Genes: Streptococcus_criceti_MAG_02__testmultiplegenomes.RAST.CDS.1245 or Streptococcus_criceti_MAG_02__testmultiplegenomes.RAST.CDS.3423

58. 5 methyl 3 hydroxy hexanoyl ACP hydro lyase (R_rxn05386), EC 4.2.1.0
   5m3hhexACP <=> H2O + 5mthex2eACP  (cytosol)
   Genes: Streptococcus_criceti_MAG_02__testmultiplegenomes.RAST.CDS.1245 or Streptococcus_criceti_MAG_02__testmultiplegenomes.RAST.CDS.3423

59. 7 methyl 3 hydroxy octanoyl ACP hydro lyase (R_rxn05390), EC 4.2.1.0
   7m3hocACP <=> H2O + 7mtoct2eACP  (cytosol)
   Genes: Streptococcus_criceti_MAG_02__testmultiplegenomes.RAST.CDS.1245 or Streptococcus_criceti_MAG_02__testmultiplegenomes.RAST.CDS.3423

60. 11 methyl 3 hydroxy dodecanoyl ACP hydro lyase (R_rxn05398), EC 4.2.1.0
   11m3hddcaACP <=> H2O + 11mtddec2eACP  (cytosol)
   Genes: Streptococcus_criceti_MAG_02__testmultiplegenomes.RAST.CDS.3423 or Streptococcus_criceti_MAG_02__testmultiplegenomes.RAST.CDS.1245

61. 15 methyl 3 hydroxy hexa decanoyl ACP hydro lyase (R_rxn05406), EC 4.2.1.0
   15m3hpalmACP <=> H2O + 15mtpalm2eACP  (cytosol)
   Genes: Streptococcus_criceti_MAG_02__testmultiplegenomes.RAST.CDS.3423 or Streptococcus_criceti_MAG_02__testmultiplegenomes.RAST.CDS.1245

62. Acyl carrier protein acetyltransferase (R_rxn05457)
   CoA + Myristoyl-ACP (n-C14:0ACP) <=> Tetradecanoyl-CoA (n-C14:0CoA) + ACP  (cytosol)
   Genes: Streptococcus_criceti_MAG_02__testmultiplegenomes.RAST.CDS.2684

63. stearyl ACP acyl carrier protein transferase (R_rxn05459), EC 2.3.1.3
   H+ + CoA + Octadecanoyl-ACP (n-C18:0ACP) <=> ACP + Stearoyl-CoA (n-C18:0CoA)  (cytosol)
   Genes: Streptococcus_criceti_MAG_02__testmultiplegenomes.RAST.CDS.2684 or Streptococcus_criceti_MAG_02__testmultiplegenomes.RAST.CDS.1570

64. acyl acyl carrier protein synthetase n C14 1 (R_rxn08015), EC 6.2.1.20
   ATP + ACP + Tetradecenoate (n-C14:1) => 2 H+ + Diphosphate + AMP + Cis-tetradec-7-enoyl-[acyl-carrier protein] (n-C14:1)  (cytosol)
   Genes: Streptococcus_criceti_MAG_02__testmultiplegenomes.RAST.CDS.3246 or Streptococcus_criceti_MAG_02__testmultiplegenomes.RAST.CDS.3360 or Streptococcus_criceti_MAG_02__testmultiplegenomes.RAST.CDS.904

65. glycerol 3 phosphate acyltransferase C14 1 (R_rxn08548), EC 2.3.1.15
   2 H+ + Glycerol 3-phosphate + Cis-tetradec-7-enoyl-[acyl-carrier protein] (n-C14:1) => ACP + 1-tetradec-7-enoyl-sn-glycerol 3-phosphate  (cytosol)
   Genes: Streptococcus_criceti_MAG_02__testmultiplegenomes.RAST.CDS.904 or Streptococcus_criceti_MAG_02__testmultiplegenomes.RAST.CDS.3246 or Streptococcus_criceti_MAG_02__testmultiplegenomes.RAST.CDS.3360

66. Lysophospholipase L1 2 acylglycerophosphotidate n C14 1 periplasm (R_rxn08798), EC 3.1.1.5
   H2O + 1-tetradec-7-enoyl-sn-glycerol 3-phosphate => 2 H+ + Glycerol 3-phosphate + Tetradecenoate (n-C14:1)  (cytosol)
   Genes: Streptococcus_criceti_MAG_02__testmultiplegenomes.RAST.CDS.1578

67. glycerol 3 phosphate acyltransferase C12 0 (R_rxn08546), EC 2.3.1.15
   Glycerol 3-phosphate + Dodecanoyl-ACP (n-C12:0ACP) => ACP + 1-dodecanoyl-sn-glycerol 3-phosphate  (cytosol)
   Genes: Streptococcus_criceti_MAG_02__testmultiplegenomes.RAST.CDS.904 or Streptococcus_criceti_MAG_02__testmultiplegenomes.RAST.CDS.3360 or Streptococcus_criceti_MAG_02__testmultiplegenomes.RAST.CDS.3246

68. Lysophospholipase L1 2 acylglycerophosphotidate n C12 0 periplasm (R_rxn08796), EC 3.1.1.5
   H2O + 1-dodecanoyl-sn-glycerol 3-phosphate <=> H+ + Glycerol 3-phosphate + Dodecanoate (n-C12:0)  (cytosol)
   Genes: Streptococcus_criceti_MAG_02__testmultiplegenomes.RAST.CDS.1578

69. laurate acyl carrier protein ligase (R_rxn08020), EC 6.2.1.20
   ATP + ACP + Dodecanoate (n-C12:0) => H+ + Diphosphate + AMP + Dodecanoyl-ACP (n-C12:0ACP)  (cytosol)
   Genes: Streptococcus_criceti_MAG_02__testmultiplegenomes.RAST.CDS.904 or Streptococcus_criceti_MAG_02__testmultiplegenomes.RAST.CDS.3360 or Streptococcus_criceti_MAG_02__testmultiplegenomes.RAST.CDS.3246

70. Lysophospholipase L1 2 acylglycerophosphoethanolamine n C12 0 periplasm (R_rxn08803), EC 3.1.1.5
   H2O + 1-Acyl-sn-glycero-3-phosphoethanolamine (n-C12:0) <=> H+ + Sn-Glycero-3-phosphoethanolamine + Dodecanoate (n-C12:0)  (cytosol)
   Genes: Streptococcus_criceti_MAG_02__testmultiplegenomes.RAST.CDS.1578

71. Lysophospholipase L1 2 acylglycerophosphoglycerol n C12 0 periplasm (R_rxn08810), EC 3.1.1.5
   H2O + 1-Acyl-sn-glycero-3-phosphoglycerol (n-C12:0) <=> H+ + Dodecanoate (n-C12:0) + Glycerophosphoglycerol  (cytosol)
   Genes: Streptococcus_criceti_MAG_02__testmultiplegenomes.RAST.CDS.1578

72. Lysophospholipase L2 2 acylglycerophosphotidate n C12 0 (R_rxn08817), EC 3.1.1.5
   H2O + 2-dodecanoyl-sn-glycerol 3-phosphate <=> 2 H+ + Glycerol 3-phosphate + Dodecanoate (n-C12:0)  (cytosol)
   Genes: Streptococcus_criceti_MAG_02__testmultiplegenomes.RAST.CDS.1578

73. Lysophospholipase L2 2 acylglycerophosphoethanolamine n C12 0 (R_rxn08838), EC 3.1.1.5
   H2O + 2-Acyl-sn-glycero-3-phosphoethanolamine (n-C12:0) <=> H+ + Sn-Glycero-3-phosphoethanolamine + Dodecanoate (n-C12:0)  (cytosol)
   Genes: Streptococcus_criceti_MAG_02__testmultiplegenomes.RAST.CDS.1578

74. Lysophospholipase L2 2 acylglycerophosphoglycerol n C12 0 (R_rxn08845), EC 3.1.1.5
   H2O + 2-Acyl-sn-glycero-3-phosphoglycerol (n-C12:0) <=> H+ + Dodecanoate (n-C12:0) + Glycerophosphoglycerol  (cytosol)
   Genes: Streptococcus_criceti_MAG_02__testmultiplegenomes.RAST.CDS.1578

75. Glycerophosphodiester phosphodiesterase (R_rxn08669), EC 3.1.4.46
   H2O + Glycerophosphoglycerol => H+ + Glycerol 3-phosphate + Glycerol  (cytosol)
   Genes: Streptococcus_criceti_MAG_02__testmultiplegenomes.RAST.CDS.2533

76. glycerol 3 phosphate acyltransferase C16 0 (R_rxn08549), EC 2.3.1.15
   2 H+ + Glycerol 3-phosphate + Palmitoyl-ACP (n-C16:0ACP) => ACP + 1-hexadecanoyl-sn-glycerol 3-phosphate  (cytosol)
   Genes: Streptococcus_criceti_MAG_02__testmultiplegenomes.RAST.CDS.904 or Streptococcus_criceti_MAG_02__testmultiplegenomes.RAST.CDS.3360 or Streptococcus_criceti_MAG_02__testmultiplegenomes.RAST.CDS.3246

77. Lysophospholipase L1 2 acylglycerophosphotidate n C16 0 periplasm (R_rxn08799), EC 3.1.1.5
   H2O + 1-hexadecanoyl-sn-glycerol 3-phosphate <=> 2 H+ + Glycerol 3-phosphate + Hexadecanoate (n-C16:0)  (cytosol)
   Genes: Streptococcus_criceti_MAG_02__testmultiplegenomes.RAST.CDS.1578

78. glycerol 3 phosphate dehydrogenase menaquinone 8 (R_rxn08557), EC 1.1.99.5
   Glycerol 3-phosphate + Menaquinone 8 => Dihydroxyacetone phosphate + Menaquinol 8  (cytosol)
   Genes: Streptococcus_criceti_MAG_02__testmultiplegenomes.RAST.CDS.3432

79. Glycerophosphodiester phosphodiesterase Glycerophosphoserine (R_rxn08668), EC 3.1.4.46
   H2O + Glycerophosphoserine <=> H+ + L-Serine + Glycerol 3-phosphate  (cytosol)
   Genes: Streptococcus_criceti_MAG_02__testmultiplegenomes.RAST.CDS.2533

80. Lysophospholipase L1 2 acylglycerophosphotidate n C14 0 periplasm (R_rxn08797), EC 3.1.1.5
   H2O + 1-tetradecanoyl-sn-glycerol 3-phosphate <=> H+ + Glycerol 3-phosphate + Tetradecanoate (n-C14:0)  (cytosol)
   Genes: Streptococcus_criceti_MAG_02__testmultiplegenomes.RAST.CDS.1578

81. Lysophospholipase L1 2 acylglycerophosphotidate n C16 1 periplasm (R_rxn08800), EC 3.1.1.5
   H2O + 1-hexadec-9-enoyl-sn-glycerol 3-phosphate <=> 2 H+ + Glycerol 3-phosphate + Hexadecenoate (n-C16:1)  (cytosol)
   Genes: Streptococcus_criceti_MAG_02__testmultiplegenomes.RAST.CDS.1578

82. Lysophospholipase L1 2 acylglycerophosphotidate n C18 0 periplasm (R_rxn08801), EC 3.1.1.5
   H2O + 1-octadecanoyl-sn-glycerol 3-phosphate <=> H+ + Glycerol 3-phosphate + Octadecanoate (n-C18:0)  (cytosol)
   Genes: Streptococcus_criceti_MAG_02__testmultiplegenomes.RAST.CDS.1578

83. Lysophospholipase L1 2 acylglycerophosphotidate n C18 1 periplasm (R_rxn08802), EC 3.1.1.5
   H2O + 1-octadec-11-enoyl-sn-glycerol 3-phosphate <=> 2 H+ + Glycerol 3-phosphate + Octadecenoate (n-C18:1)  (cytosol)
   Genes: Streptococcus_criceti_MAG_02__testmultiplegenomes.RAST.CDS.1578

84. Lysophospholipase L2 2 acylglycerophosphotidate n C14 0 (R_rxn08818), EC 3.1.1.5
   H2O + 2-tetradecanoyl-sn-glycerol 3-phosphate <=> 2 H+ + Glycerol 3-phosphate + Tetradecanoate (n-C14:0)  (cytosol)
   Genes: Streptococcus_criceti_MAG_02__testmultiplegenomes.RAST.CDS.1578

85. Lysophospholipase L2 2 acylglycerophosphotidate n C16 0 (R_rxn08820), EC 3.1.1.5
   H2O + 2-hexadecanoyl-sn-glycerol 3-phosphate <=> 2 H+ + Glycerol 3-phosphate + Hexadecanoate (n-C16:0)  (cytosol)
   Genes: Streptococcus_criceti_MAG_02__testmultiplegenomes.RAST.CDS.1578

86. Lysophospholipase L2 2 acylglycerophosphotidate n C16 1 (R_rxn08821), EC 3.1.1.5
   H2O + 2-hexadec-9-enoyl-sn-glycerol 3-phosphate <=> 2 H+ + Glycerol 3-phosphate + Hexadecenoate (n-C16:1)  (cytosol)
   Genes: Streptococcus_criceti_MAG_02__testmultiplegenomes.RAST.CDS.1578

87. Lysophospholipase L2 2 acylglycerophosphotidate n C18 0 (R_rxn08822), EC 3.1.1.5
   H2O + 2-octadecanoyl-sn-glycerol 3-phosphate <=> 2 H+ + Glycerol 3-phosphate + Octadecanoate (n-C18:0)  (cytosol)
   Genes: Streptococcus_criceti_MAG_02__testmultiplegenomes.RAST.CDS.1578

88. Lysophospholipase L2 2 acylglycerophosphotidate n C18 1 (R_rxn08823), EC 3.1.1.5
   H2O + 2-octadec-11-enoyl-sn-glycerol 3-phosphate <=> 2 H+ + Glycerol 3-phosphate + Octadecenoate (n-C18:1)  (cytosol)
   Genes: Streptococcus_criceti_MAG_02__testmultiplegenomes.RAST.CDS.1578

89. Phosphatidylglycerol synthase n C12 0 (R_rxn09108), EC 2.7.8.5
   Glycerol 3-phosphate + CDP-1,2-didodecanoylglycerol <=> CMP + Phosphatidylglycerophosphate (didodecanoyl, n-C12:0)  (cytosol)
   Genes: Streptococcus_criceti_MAG_02__testmultiplegenomes.RAST.CDS.3310 or Streptococcus_criceti_MAG_02__testmultiplegenomes.RAST.CDS.2205

90. Phosphatidylglycerol synthase n C14 0 (R_rxn09109), EC 2.7.8.5
   Glycerol 3-phosphate + CDP-1,2-ditetradecanoylglycerol <=> CMP + Phosphatidylglycerophosphate (ditetradecanoyl, n-C14:0)  (cytosol)
   Genes: Streptococcus_criceti_MAG_02__testmultiplegenomes.RAST.CDS.3310 or Streptococcus_criceti_MAG_02__testmultiplegenomes.RAST.CDS.2205

91. Phosphatidylglycerol synthase n C14 1 (R_rxn09110), EC 2.7.8.5
   Glycerol 3-phosphate + CDP-1,2-ditetradec-7-enoylglycerol <=> CMP + Phosphatidylglycerophosphate (ditetradec-7-enoyl, n-C14:1)  (cytosol)
   Genes: Streptococcus_criceti_MAG_02__testmultiplegenomes.RAST.CDS.3310 or Streptococcus_criceti_MAG_02__testmultiplegenomes.RAST.CDS.2205

92. Phosphatidylglycerol synthase n C16 0 (R_rxn09111), EC 2.7.8.5
   Glycerol 3-phosphate + CDP-1,2-dihexadecanoylglycerol <=> CMP + Phosphatidylglycerophosphate (dihexadecanoyl, n-C16:0)  (cytosol)
   Genes: Streptococcus_criceti_MAG_02__testmultiplegenomes.RAST.CDS.3310 or Streptococcus_criceti_MAG_02__testmultiplegenomes.RAST.CDS.2205

93. Phosphatidylglycerol synthase n C16 1 (R_rxn09112), EC 2.7.8.5
   Glycerol 3-phosphate + CDP-1,2-dihexadec-9-enoylglycerol <=> CMP + Phosphatidylglycerophosphate (dihexadec-9-enoyl, n-C16:1)  (cytosol)
   Genes: Streptococcus_criceti_MAG_02__testmultiplegenomes.RAST.CDS.2205 or Streptococcus_criceti_MAG_02__testmultiplegenomes.RAST.CDS.3310

94. Phosphatidylglycerol synthase n C18 0 (R_rxn09113), EC 2.7.8.5
   Glycerol 3-phosphate + CDP-1,2-dioctadecanoylglycerol <=> CMP + Phosphatidylglycerophosphate (dioctadecanoyl, n-C18:0)  (cytosol)
   Genes: Streptococcus_criceti_MAG_02__testmultiplegenomes.RAST.CDS.3310 or Streptococcus_criceti_MAG_02__testmultiplegenomes.RAST.CDS.2205

95. phosphatidylglycerol phosphate phosphatase periplasm n C18 0 (R_rxn09106), EC 3.1.3.27
   H2O + Phosphatidylglycerophosphate (dioctadecanoyl, n-C18:0) => H+ + Phosphate + Phosphatidylglycerol (dioctadecanoyl, n-C18:0)  (cytosol)
   Genes: unknown gene

96. stearoyl cardiolipin synthase (R_rxn10336)
   2 Phosphatidylglycerol (dioctadecanoyl, n-C18:0) => Glycerol + Cardiolipin (tetraoctadecanoyl, n-C18:0)  (cytosol)
   Genes: unknown gene

97. Phosphatidylglycerol synthase n C18 1 (R_rxn09114), EC 2.7.8.5
   Glycerol 3-phosphate + CDP-1,2-dioctadec-11-enoylglycerol <=> CMP + Phosphatidylglycerophosphate (dioctadec-11-enoyl, n-C18:1)  (cytosol)
   Genes: Streptococcus_criceti_MAG_02__testmultiplegenomes.RAST.CDS.3310 or Streptococcus_criceti_MAG_02__testmultiplegenomes.RAST.CDS.2205

98. isoheptadecanoyl CDPdiacylglycerol sn glycerol 3 phosphate 3 phosphatidyltransferase (R_rxn10259), EC 2.7.8.5
   Glycerol 3-phosphate + cdpdihpdecg <=> CMP + pgpi17  (cytosol)
   Genes: Streptococcus_criceti_MAG_02__testmultiplegenomes.RAST.CDS.2205 or Streptococcus_criceti_MAG_02__testmultiplegenomes.RAST.CDS.3310

99. anteisoheptadecanoyl CDPdiacylglycerol sn glycerol 3 phosphate 3 phosphatidyltransferase (R_rxn10260), EC 2.7.8.5
   Glycerol 3-phosphate + cdpdaihpdecg <=> CMP + pgpai17  (cytosol)
   Genes: Streptococcus_criceti_MAG_02__testmultiplegenomes.RAST.CDS.2205 or Streptococcus_criceti_MAG_02__testmultiplegenomes.RAST.CDS.3310

100. isotetradecanoyl CDPdiacylglycerol sn glycerol 3 phosphate 3 phosphatidyltransferase (R_rxn10261), EC 2.7.8.5
   Glycerol 3-phosphate + cdpditdecg <=> CMP + pgpi14  (cytosol)
   Genes: Streptococcus_criceti_MAG_02__testmultiplegenomes.RAST.CDS.3310 or Streptococcus_criceti_MAG_02__testmultiplegenomes.RAST.CDS.2205

101. isopentadecanoyl CDPdiacylglycerol sn glycerol 3 phosphate 3 phosphatidyltransferase (R_rxn10262), EC 2.7.8.5
   Glycerol 3-phosphate + cdpdipdecg <=> CMP + pgpi15  (cytosol)
   Genes: Streptococcus_criceti_MAG_02__testmultiplegenomes.RAST.CDS.2205 or Streptococcus_criceti_MAG_02__testmultiplegenomes.RAST.CDS.3310

102. anteisopentadecanoyl CDPdiacylglycerol sn glycerol 3 phosphate 3 phosphatidyltransferase (R_rxn10263), EC 2.7.8.5
   Glycerol 3-phosphate + cdpdaipdecg <=> CMP + pgpai15  (cytosol)
   Genes: Streptococcus_criceti_MAG_02__testmultiplegenomes.RAST.CDS.2205 or Streptococcus_criceti_MAG_02__testmultiplegenomes.RAST.CDS.3310

103. isohexadecanoyl CDPdiacylglycerol sn glycerol 3 phosphate 3 phosphatidyltransferase (R_rxn10264), EC 2.7.8.5
   Glycerol 3-phosphate + cdpdihdecg <=> CMP + pgpi16  (cytosol)
   Genes: Streptococcus_criceti_MAG_02__testmultiplegenomes.RAST.CDS.3310 or Streptococcus_criceti_MAG_02__testmultiplegenomes.RAST.CDS.2205

104. Lysophospholipase L1 2 acylglycerophosphoglycerol n C18 1 periplasm (R_rxn08816), EC 3.1.1.5
   H2O + 1-Acyl-sn-glycero-3-phosphoglycerol (n-C18:1) <=> H+ + Glycerophosphoglycerol + Octadecenoate (n-C18:1)  (cytosol)
   Genes: Streptococcus_criceti_MAG_02__testmultiplegenomes.RAST.CDS.1578

105. Lysophospholipase L1 2 acylglycerophosphoglycerol n C14 0 periplasm (R_rxn08811), EC 3.1.1.5
   H2O + 1-Acyl-sn-glycero-3-phosphoglycerol (n-C14:0) <=> H+ + Tetradecanoate (n-C14:0) + Glycerophosphoglycerol  (cytosol)
   Genes: Streptococcus_criceti_MAG_02__testmultiplegenomes.RAST.CDS.1578

106. Lysophospholipase L1 2 acylglycerophosphoglycerol n C14 1 periplasm (R_rxn08812), EC 3.1.1.5
   H2O + 1-Acyl-sn-glycero-3-phosphoglycerol (n-C14:1) <=> H+ + Tetradecenoate (n-C14:1) + Glycerophosphoglycerol  (cytosol)
   Genes: Streptococcus_criceti_MAG_02__testmultiplegenomes.RAST.CDS.1578

107. Lysophospholipase L1 2 acylglycerophosphoglycerol n C16 0 periplasm (R_rxn08813), EC 3.1.1.5
   H2O + 1-Acyl-sn-glycero-3-phosphoglycerol (n-C16:0) <=> H+ + Hexadecanoate (n-C16:0) + Glycerophosphoglycerol  (cytosol)
   Genes: Streptococcus_criceti_MAG_02__testmultiplegenomes.RAST.CDS.1578

108. Lysophospholipase L1 2 acylglycerophosphoglycerol n C16 1 periplasm (R_rxn08814), EC 3.1.1.5
   H2O + 1-Acyl-sn-glycero-3-phosphoglycerol (n-C16:1) <=> H+ + Hexadecenoate (n-C16:1) + Glycerophosphoglycerol  (cytosol)
   Genes: Streptococcus_criceti_MAG_02__testmultiplegenomes.RAST.CDS.1578

109. Lysophospholipase L1 2 acylglycerophosphoglycerol n C18 0 periplasm (R_rxn08815), EC 3.1.1.5
   H2O + 1-Acyl-sn-glycero-3-phosphoglycerol (n-C18:0) <=> H+ + Glycerophosphoglycerol + Octadecanoate (n-C18:0)  (cytosol)
   Genes: Streptococcus_criceti_MAG_02__testmultiplegenomes.RAST.CDS.1578

110. Lysophospholipase L2 2 acylglycerophosphoglycerol n C14 0 (R_rxn08846), EC 3.1.1.5
   H2O + 2-Acyl-sn-glycero-3-phosphoglycerol (n-C14:0) <=> H+ + Tetradecanoate (n-C14:0) + Glycerophosphoglycerol  (cytosol)
   Genes: Streptococcus_criceti_MAG_02__testmultiplegenomes.RAST.CDS.1578

111. Lysophospholipase L2 2 acylglycerophosphoglycerol n C16 0 (R_rxn08848), EC 3.1.1.5
   H2O + 2-Acyl-sn-glycero-3-phosphoglycerol (n-C16:0) <=> H+ + Hexadecanoate (n-C16:0) + Glycerophosphoglycerol  (cytosol)
   Genes: Streptococcus_criceti_MAG_02__testmultiplegenomes.RAST.CDS.1578

112. Lysophospholipase L2 2 acylglycerophosphoglycerol n C16 1 (R_rxn08849), EC 3.1.1.5
   H2O + 2-Acyl-sn-glycero-3-phosphoglycerol (n-C16:1) <=> H+ + Hexadecenoate (n-C16:1) + Glycerophosphoglycerol  (cytosol)
   Genes: Streptococcus_criceti_MAG_02__testmultiplegenomes.RAST.CDS.1578

113. Lysophospholipase L2 2 acylglycerophosphoglycerol n C18 0 (R_rxn08850), EC 3.1.1.5
   H2O + 2-Acyl-sn-glycero-3-phosphoglycerol (n-C18:0) <=> H+ + Glycerophosphoglycerol + Octadecanoate (n-C18:0)  (cytosol)
   Genes: Streptococcus_criceti_MAG_02__testmultiplegenomes.RAST.CDS.1578

114. Lysophospholipase L2 2 acylglycerophosphoglycerol n C18 1 (R_rxn08851), EC 3.1.1.5
   H2O + 2-Acyl-sn-glycero-3-phosphoglycerol (n-C18:1) <=> H+ + Glycerophosphoglycerol + Octadecenoate (n-C18:1)  (cytosol)
   Genes: Streptococcus_criceti_MAG_02__testmultiplegenomes.RAST.CDS.1578

115. Lysophospholipase L2 2 acylglycerophosphoethanolamine n C18 1 (R_rxn08844), EC 3.1.1.5
   H2O + 2-Acyl-sn-glycero-3-phosphoethanolamine (n-C18:1) <=> H+ + Sn-Glycero-3-phosphoethanolamine + Octadecenoate (n-C18:1)  (cytosol)
   Genes: Streptococcus_criceti_MAG_02__testmultiplegenomes.RAST.CDS.1578

116. Lysophospholipase L1 2 acylglycerophosphoethanolamine n C14 0 periplasm (R_rxn08804), EC 3.1.1.5
   H2O + 1-Acyl-sn-glycero-3-phosphoethanolamine (n-C14:0) <=> H+ + Sn-Glycero-3-phosphoethanolamine + Tetradecanoate (n-C14:0)  (cytosol)
   Genes: Streptococcus_criceti_MAG_02__testmultiplegenomes.RAST.CDS.1578

117. Lysophospholipase L1 2 acylglycerophosphoethanolamine n C14 1 periplasm (R_rxn08805), EC 3.1.1.5
   H2O + 1-Acyl-sn-glycero-3-phosphoethanolamine (n-C14:1) <=> H+ + Sn-Glycero-3-phosphoethanolamine + Tetradecenoate (n-C14:1)  (cytosol)
   Genes: Streptococcus_criceti_MAG_02__testmultiplegenomes.RAST.CDS.1578

118. Lysophospholipase L1 2 acylglycerophosphoethanolamine n C16 0 periplasm (R_rxn08806), EC 3.1.1.5
   H2O + 1-Acyl-sn-glycero-3-phosphoethanolamine (n-C16:0) <=> H+ + Hexadecanoate (n-C16:0) + Sn-Glycero-3-phosphoethanolamine  (cytosol)
   Genes: Streptococcus_criceti_MAG_02__testmultiplegenomes.RAST.CDS.1578

119. Lysophospholipase L1 2 acylglycerophosphoethanolamine n C16 1 periplasm (R_rxn08807), EC 3.1.1.5
   H2O + 1-Acyl-sn-glycero-3-phosphoethanolamine (n-C16:1) <=> H+ + Sn-Glycero-3-phosphoethanolamine + Hexadecenoate (n-C16:1)  (cytosol)
   Genes: Streptococcus_criceti_MAG_02__testmultiplegenomes.RAST.CDS.1578